Lysine biosynthesis in Nocardia cyriacigeorgica GUH-2
Subsystem of KBase model GCF_000284035.1, a genome-scale metabolic model of Nocardia cyriacigeorgica GUH-2. It holds 8 reactions and 5 genes.
The model file names no subsystems; reactions are grouped by the subsystem or pathway that their identifiers have in BiGG, VMH, KEGG or MetaCyc, so a group may be only a fragment of its pathway.

reaction | equation | compartment | EC | gene rule | PMID
rxn03012_c0: rxn03012 | L-2-Amino-6-oxopimelate → H2O + H+ + tetrahydrodipicolinate | cytosol | 3.5.99.- | - | -
rxn03031_c0: Succinyl-CoA:2,3,4,5-tetrahydropyridine-2,6-dicarboxylate N-succinyltransferase | CoA + N-Succinyl-L-2-amino-6-oxopimelate → H2O + Succinyl-CoA + tetrahydrodipicolinate | cytosol | 2.3.1.117 | NOCYR_RS22410 | -
rxn01973_c0: N-Succinyl-LL-2,6-diaminoheptanedioate amidohydrolase | H2O + N-Succinyl-L-2,6-diaminopimelate ⇌ Succinate + LL-2,6-Diaminopimelate | cytosol | 3.5.1.18 | NOCYR_RS22405 | -
rxn01974_c0: LL-2,6-Diaminoheptanedioate 2-epimerase | LL-2,6-Diaminopimelate ⇌ meso-2,6-Diaminopimelate | cytosol | 5.1.1.7 | NOCYR_RS18505 | -
rxn02011_c0: UDP-N-acetylmuramoyl-L-alanyl-D-glutamate:(L)-meso-2,6-diaminoheptanedioate gamma-ligase (ADP-forming) | ATP + meso-2,6-Diaminopimelate + UDP-N-acetylmuramoyl-L-alanyl-D-glutamate → ADP + Phosphate + H+ + UDP-N-acetylmuramoyl-L-alanyl-D-gamma-glutamyl-meso-2-6-diaminopimelate | cytosol | 6.3.2.13 | NOCYR_RS09370 | -
rxn03164_c0: UDP-N-acetylmuramoyl-L-alanyl-D-glutamyl-meso-2,6-diaminoheptanedioate:D-alanyl-D-alanine ligase(ADP-forming) | ATP + Ala-Ala + UDP-N-acetylmuramoyl-L-alanyl-D-gamma-glutamyl-meso-2-6-diaminopimelate → ADP + Phosphate + H+ + UDP-N-acetylmuramoyl-L-alanyl-D-glutamyl-6-carboxy-L-lysyl-D-alanyl- D-alanine | cytosol | 6.3.2.10, 6.3.2.15 | - | -
rxn00313_c0: meso-2,6-diaminoheptanedioate carboxy-lyase (L-lysine-forming) | H+ + meso-2,6-Diaminopimelate → CO2 + L-Lysine | cytosol | 4.1.1.20 | NOCYR_RS05650 | -
rxn02929_c0: 2,3,4,5-Tetrahydrodipicolinate:NADP+ oxidoreductase | NADPH + H+ + Dihydrodipicolinate → NADP + tetrahydrodipicolinate | cytosol | 1.3.1.26 | - | -